ArabidopsisCoreModel_any_kinetic (ankueken/network_reduction_by_balanced_complexes): sulfur assimilation
Organism: Arabidopsis thaliana
8 reactions and 11 genes.

- ATP + Sulfate -> Diphosphate, Pyrophosphate + Adenosine 5-phosphosulfate in the chloroplast. ATP sulfurylase (EC 2.7.7.4), encoded by 4* (APS1 [AT3G22890] or APS2 [AT1G19920] or APS3 [AT4G14680] or APS4 [AT5G43780]).
- Adenosine 5-phosphosulfate + 2 Glutathione -> H+, proton + Adenosine 5-phosphate + Sulfite + Glutathione disulfide in the chloroplast. APS reductase (EC 1.8.4.9), encoded by APR1 [AT4G04610] or APR2 [AT1G62180] or APR3 [AT4G21990].
- H+, proton + Adenosine 5-phosphate + Sulfite + Glutathione disulfide -> Adenosine 5-phosphosulfate + 2 Glutathione in the chloroplast. APS reductase (EC 1.8.4.9), encoded by APR1 [AT4G04610] or APR2 [AT1G62180] or APR3 [AT4G21990].
- Diphosphate, Pyrophosphate + Adenosine 5-phosphosulfate -> ATP + Sulfate in the chloroplast. ATP sulfurylase (EC 2.7.7.4), encoded by 4* (APS1 [AT3G22890] or APS2 [AT1G19920] or APS3 [AT4G14680] or APS4 [AT5G43780]).
- NADP+ + 2 Glutathione -> H+, proton + NADPH + Glutathione disulfide in the chloroplast. GSSG reductase (EC 1.8.1.7), encoded by 2* (GR [AT3G54660]).
- H+, proton + NADPH + Glutathione disulfide -> NADP+ + 2 Glutathione in the chloroplast. GSSG reductase (EC 1.8.1.7), encoded by 2* (GR [AT3G54660]).
- 7 H+, proton + 3 Reduced ferredoxin + Sulfite -> 3 H2O, water + 3 Oxidized ferredoxin + Hydrogen sulfide in the chloroplast. SO3 reductase (EC 1.8.7.1), encoded by SIR [AT5G04590].
- 3 H2O, water + 3 Oxidized ferredoxin + Hydrogen sulfide -> 7 H+, proton + 3 Reduced ferredoxin + Sulfite in the chloroplast. SO3 reductase (EC 1.8.7.1), encoded by SIR [AT5G04590].